MegaModel for ASV04297;seqs=595;samples=13 from 2 members (ModelSEED/MicrobiomeNotebooks): Citrate cycle (TCA cycle)
Organism: an organism or community that the file does not name
3 reactions and 1 gene.
The model file names no subsystems; reactions are grouped by the subsystem or pathway that their identifiers have in BiGG, VMH, KEGG or MetaCyc, so a group may be only a fragment of its pathway.

- Isocitrate + NAD+ ⇌ 2-Oxoglutarate + CO2 + NADH in the cytosol. isocitrate dehydrogenase NAD (EC 1.1.1.41), no gene assigned.
- Isocitrate + NADP+ ⇌ oxalatosuccinate(3-) + H+ + NADPH in the cytosol. Isocitrate:NADP+ Oxidoreductase (Decarboxylating) Ec:1.1.1.42, encoded by FC14_RS00635.
- oxalatosuccinate(3-) + H+ → 2-Oxoglutarate + CO2 in the cytosol. Oxalosuccinate:NADP+ Oxidoreductase (Decarboxylating) Ec:1.1.1.42, encoded by FC14_RS00635.